coumarins biosynthesis (engineered) in an organism or community that the file does not name
Subsystem of PJ (cumbof/muODE), a genome-scale metabolic model of an organism or community that the file does not name. It holds 6 reactions and 4 genes.

reaction | equation | compartment | EC | gene rule | PMID
rxn00495_c0: L-phenylalanine ammonia-lyase (trans-cinnamate-forming) | L-Phenylalanine => NH3 + (E)-Cinnamate | cytosol | 4.3.1.23, 4.3.1.25 | CP102285_1_3725 | -
rxn00530_c0: L-tyrosine ammonia-lyase (trans-p-hydroxycinnamate-forming) | L-Tyrosine => NH3 + 4-Coumarate | cytosol | 4.3.1.23, 4.3.1.25 | CP102285_1_3725 | -
rxn01426_c0: S-Adenosyl-L-methionine:caffeoyl-CoA 3-O-methyltransferase | S-Adenosyl-L-methionine + Caffeoyl-CoA <=> H+ + S-Adenosyl-homocysteine + Feruloyl-CoA | cytosol | 2.1.1.104 | CP102285_1_2818 | -
rxn04432_c0: S-adenosyl-L-methionine:caffeoyl-CoA 3-O-methyltransferase | S-Adenosyl-L-methionine + 5-Hydroxyferuloyl-CoA <=> 2 H+ + S-Adenosyl-homocysteine + Sinapoyl-CoA | cytosol | 2.1.1.104 | CP102285_1_2818 | -
rxn01498_c0: 3,4-Dihydroxy-L-phenylalanine ammonia-lyase | L-Dopa => NH3 + Caffeate | cytosol | 4.3.1.23, 4.3.1.25 | CP102285_1_3725 | -
rxn01571_c0: Ferulate:CoA ligase (AMP-forming) | ATP + CoA + Ferulate => PPi + H+ + AMP + Feruloyl-CoA | cytosol | 6.2.1.34 | CP102285_1_1260 or CP102285_1_3381 | -